One subsystem of EMBL GEMs Enterococcus asini ATCC 700915, a genome-scale metabolic model of Enterococcus asini ATCC 700915: 10 reactions and 9 genes.
The model file names no subsystems; reactions are grouped by the subsystem or pathway that their identifiers have in BiGG, VMH, KEGG or MetaCyc, so a group may be only a fragment of its pathway.

1. Alanyl aminopeptidase (cys-gly), EC 3.4.13.18
   Cys-Gly + H2O → L-Cysteine + Glycine  (cytosol)
   Genes: I579_RS02500 [WP_010752765_1]

2. Cysteine synthase  Thiosulfate, EC 2.5.1.47, 2.5.1.49, 4.2.99.8
   O-Acetyl-L-serine + Reduced thioredoxin + Thiosulfate ⇌ Acetate + L-Cysteine + H+ + Sulfite + Oxidized thioredoxin  (cytosol)
   Genes: cysK [WP_010753640_1]

3. Sulfate adenyltransferase, EC 2.7.7.4
   ATP + GTP + H2O + Sulfate → Adenosine 5'-phosphosulfate + GDP + Phosphate + Diphosphate  (cytosol)
   Genes: tuf [WP_010754772_1]

4. Adenylyl-sulfate kinase, EC 2.7.1.25
   Adenosine 5'-phosphosulfate + ATP → ADP + H+ + 3'-Phosphoadenylyl sulfate  (cytosol)
   Genes: I579_RS07295 [WP_010754252_1]

5. Phosphoadenylyl-sulfate reductase (thioredoxin), EC 1.8.4.8
   3'-Phosphoadenylyl sulfate + Reduced thioredoxin → 2 H+ + Adenosine 3',5'-bisphosphate + Sulfite + Oxidized thioredoxin  (cytosol)
   Genes: trxA [WP_010754683_1]

6. 3',5'-bisphosphate nucleotidase, EC 3.1.3.7
   H2O + Adenosine 3',5'-bisphosphate → AMP + Phosphate  (cytosol)

7. Serine O-acetyltransferase, EC 2.3.1.30
   Acetyl-CoA + L-Serine ⇌ O-Acetyl-L-serine + CoA  (cytosol)
   Genes: I579_RS09770 [WP_010753763_1] or epsC [WP_010755042_1]

8. Cysteine synthase, EC 2.5.1.65
   O-Acetyl-L-serine + Hydrogen sulfide → Acetate + L-Cysteine + H+  (cytosol)
   Genes: cysK [WP_010753640_1] or I579_RS06580 [WP_010754390_1]

9. Cysteine synthase, EC 2.5.1.47, 2.5.1.65
   O-Acetyl-L-serine + Hydrogen sulfide → Acetate + L-Cysteine  (cytosol)
   Genes: cysK [WP_010753640_1]

10. O-acetyl-L-serine sulfhydrylase, EC 2.5.1.47
   O-Acetyl-L-serine + Thiosulfate → Acetate + S-Sulfo-L-cysteine  (cytosol)
   Genes: rho [WP_010753196_1] or cysK [WP_010753640_1]

Subsystem: Cysteine Metabolism